Ethylbenzene degradation (SMP0515346)

Organism: Neisseria flavescens SK114
Category: Metabolite Pathway / Metabolic
Propagated by homology from SMP0246345

Summary
Ethylbenzene degradation involves a sequence of enzymatic activities that allow bacteria to use ethylbenzene as both a carbon and energy source. Due to its hydrophobic nature, ethylbenzene can enter bacterial cells via passive diffusion across the cell membrane. Once inside, the enzyme ethylbenzene dehydrogenase activates ethylbenzene, converting it to (S)-1-phenylethanol, which is then transformed to acetophenone by (S)-1-phenylethanol dehydrogenase. Acetophenone is further converted to Benzoylacetyl-CoA, which enters the benzoate degradation route, where energy is generated and different compounds, including folate, are synthesised.